Pyruvate metabolism in Yarrowia lipolytica
Subsystem of v4.1.2 (Halion1/dFBA-Y.lipo), a genome-scale metabolic model of Yarrowia lipolytica. It holds 50 reactions and 47 genes.

1. (S)-lactate:ferricytochrome-c 2-oxidoreductase, EC 1.1.2.3
   (S)-lactate [cytoplasm] + 2 ferricytochrome c [mitochondrion] -> 2 ferrocytochrome c [mitochondrion] + pyruvate [cytoplasm]
   Genes: YALI0E21307g and YALI0D09273g
   Note: Reaction included due to orthology and bidirectional BLAST with S. cerevisiae gene, added by getModelFromHomology, manual curated grRules

2. pyruvate carboxylase, EC 6.4.1.1
   ATP + bicarbonate + pyruvate -> ADP + H+ + oxaloacetate + phosphate  (cytoplasm)
   Genes: YALI0C24101g or YALI0E07271g
   Note: Reaction included due to bidirectional BLAST with S. cerevisiae gene, added by getModelFromHomology

3. malate dehydrogenase, cytoplasmic, EC 1.1.1.37
   (S)-malate + NAD <-> H+ + NADH + oxaloacetate  (cytoplasm)
   Genes: YALI0E14190g
   Evidence: PMID 11914276
   Note: Reaction included due to bidirectional BLAST with S. cerevisiae gene, added by getModelFromHomology

4. phosphoenolpyruvate carboxykinase, EC 4.1.1.49
   ATP + oxaloacetate -> ADP + CO2 + phosphoenolpyruvate  (cytoplasm)
   Genes: YALI0C16995g
   Note: Reaction included due to orthology and bidirectional BLAST with S. cerevisiae gene, added by getModelFromHomology

5. pyruvate kinase, EC 2.7.1.40
   ADP + H+ + phosphoenolpyruvate -> ATP + pyruvate  (cytoplasm)
   Genes: YALI0F09185g
   Evidence: PMID 6185493
   Note: Reaction included due to orthology and bidirectional BLAST with S. cerevisiae gene, added by getModelFromHomology

6. acetyl-CoA synthetase nuclear, EC 6.2.1.1
   ATP + CoA + acetate -> acetyl-CoA + AMP + diphosphate  (nucleus)
   Genes: YALI0F05962g
   Evidence: PMID 16857587
   Note: Reaction included due to bidirectional BLAST with S. cerevisiae gene, added by getModelFromHomology

7. homocitrate synthase, EC 2.3.3.14
   2-oxoglutarate + acetyl-CoA + H2O -> CoA + H+ + homocitrate  (nucleus)
   Genes: YALI0F31075g
   Note: Reaction included due to orthology and bidirectional BLAST with S. cerevisiae gene, added by getModelFromHomology

8. aldehyde dehydrogenase (acetylaldehyde, NAD), EC 1.2.1.5
   acetaldehyde + H2O + NAD -> acetate + 2 H+ + NADH  (mitochondrion)
   Genes: YALI0C03025g or YALI0D07942g or YALI0E00264g or YALI0F04444g
   Evidence: PMID 15256563
   Note: Reaction included due to orthology with S. cerevisiae gene, added by getModelFromHomology

9. acetyl-CoA synthetase, EC 6.2.1.1
   acetate + ATP + CoA -> acetyl-CoA + AMP + diphosphate  (mitochondrion)
   Genes: YALI0F05962g
   Note: Reaction included due to bidirectional BLAST with S. cerevisiae gene, added by getModelFromHomology

10. 2-isopropylmalate synthase, EC 2.3.3.13
   3-methyl-2-oxobutanoate + acetyl-CoA + H2O -> CoA + H+ + 2-isopropylmalate  (mitochondrion)
   Genes: YALI0B07447g
   Evidence: PMID 6090272
   Note: Reaction included due to bidirectional BLAST with S. cerevisiae gene, added by getModelFromHomology

11. acetyl-CoA C-acetyltransferase, EC 2.3.1.9
   2 acetyl-CoA -> acetoacetyl-CoA + CoA  (mitochondrion)
   Genes: YALI0B08536g or YALI0E11099g

12. acetyl-Coa carboxylase, EC 6.3.4.14, 6.4.1.2
   acetyl-CoA + ATP + bicarbonate -> ADP + H+ + phosphate + malonyl-CoA  (mitochondrion)
   Genes: YALI0C11407g
   Evidence: PMID 14761959
   Note: Reaction included due to bidirectional BLAST with S. cerevisiae gene, added by getModelFromHomology

13. acetyl-CoA hydrolase, EC 3.1.2.1
   acetyl-CoA + H2O -> acetate + CoA + H+  (mitochondrion)
   Genes: YALI0E30965g
   Note: Reaction included due to orthology and bidirectional BLAST with S. cerevisiae gene, added by getModelFromHomology

14. succinyl-CoA:acetate CoA transferase, EC 3.1.2.1
   acetate + succinyl-CoA <-> acetyl-CoA + succinate  (mitochondrion)
   Genes: YALI0E30965g
   Evidence: PMID 19298859
   Note: Reaction included due to orthology and bidirectional BLAST with S. cerevisiae gene, added by getModelFromHomology

15. homocitrate synthase, EC 2.3.3.14
   2-oxoglutarate + acetyl-CoA + H2O -> CoA + H+ + homocitrate  (mitochondrion)
   Genes: YALI0F31075g
   Note: Reaction included due to orthology and bidirectional BLAST with S. cerevisiae gene, added by getModelFromHomology

16. aldehyde dehydrogenase (acetylaldehyde, NADP), EC 1.2.1.5
   acetaldehyde + H2O + NADP(+) -> acetate + 2 H+ + NADPH  (mitochondrion)
   Genes: YALI0C03025g or YALI0D07942g or YALI0E00264g or YALI0F04444g
   Evidence: PMID 15256563
   Note: Reaction included due to orthology with S. cerevisiae gene, added by getModelFromHomology

17. aldehyde dehydrogenase (indole-3-acetaldehyde, NAD), EC 1.2.1.5
   H2O + indol-3-ylacetaldehyde + NAD -> 2 H+ + indole-3-acetate + NADH  (mitochondrion)
   Genes: YALI0C03025g or YALI0D07942g or YALI0E00264g or YALI0F04444g
   Note: Reaction included due to orthology with S. cerevisiae gene, added by getModelFromHomology

18. aldehyde dehydrogenase (indole-3-acetaldehyde, NADP), EC 1.2.1.5
   H2O + indol-3-ylacetaldehyde + NADP(+) -> 2 H+ + indole-3-acetate + NADPH  (mitochondrion)
   Genes: YALI0C03025g or YALI0D07942g or YALI0E00264g or YALI0F04444g
   Evidence: PMID 9675847
   Note: Reaction included due to orthology with S. cerevisiae gene, added by getModelFromHomology

19. Aminobutyraldehyde dehydrogenase, EC 1.2.1.5
   4-aminobutanal + H2O + NAD -> gamma-aminobutyrate + 2 H+ + NADH  (mitochondrion)
   Genes: YALI0C03025g or YALI0D07942g or YALI0E00264g or YALI0F04444g

20. fumarase, EC 4.2.1.2
   fumarate + H2O <-> (S)-malate  (mitochondrion)
   Genes: YALI0C06776g
   Evidence: PMID 9627400
   Note: Reaction included due to orthology and bidirectional BLAST with S. cerevisiae gene, added by getModelFromHomology

21. malate dehydrogenase, EC 1.1.1.37
   (S)-malate + NAD <-> H+ + NADH + oxaloacetate  (mitochondrion)
   Genes: YALI0D16753g or YALI0E14190g
   Evidence: PMID 9175438

22. malic enzyme (NAD), EC 1.1.1.38
   (S)-malate + NAD -> CO2 + NADH + pyruvate  (mitochondrion)
   Genes: YALI0E18634g
   Evidence: PMID 9603875, 15491864, 22851014
   Note: Reaction included due to orthology and bidirectional BLAST with S. cerevisiae gene, added by getModelFromHomology

23. pyruvate dehydrogenase, EC 1.2.4.1, 1.8.1.4, 2.3.1.12
   CoA + NAD + pyruvate -> acetyl-CoA + CO2 + NADH  (mitochondrion)
   Genes: YALI0E27005g and YALI0F20702g and YALI0D20768g and YALI0B09845g and YALI0D23683g
   Evidence: PMID 8433986
   Note: Reaction included due to orthology and bidirectional BLAST with S. cerevisiae gene, added by getModelFromHomology, manual curated grRules

24. malic enzyme (NADP), EC 1.1.1.38
   (S)-malate + NADP(+) -> CO2 + NADPH + pyruvate  (mitochondrion)
   Genes: YALI0E18634g
   Evidence: PMID 9603875, 15491864, 22851014
   Note: Reaction included due to orthology and bidirectional BLAST with S. cerevisiae gene, added by getModelFromHomology

25. fumarase, cytoplasmic, EC 4.2.1.2
   fumarate + H2O <-> (S)-malate  (cytoplasm)
   Genes: YALI0C06776g
   Evidence: PMID 11585823, 20231875
   Note: Reaction included due to orthology and bidirectional BLAST with S. cerevisiae gene, added by getModelFromHomology

26. glycine cleavage system, EC 1.4.4.2, 1.8.1.4, 2.1.2.10
   L-glycine + NAD + THF -> 5,10-methylenetetrahydrofolate + ammonium + CO2 + NADH  (mitochondrion)
   Genes: YALI0E00242g and YALI0F02849g and YALI0D20768g and YALI0A09856g
   Note: Reaction included due to orthology and bidirectional BLAST with S. cerevisiae gene, added by getModelFromHomology, manual curated grRules

27. hydroxyacylglutathione hydrolase, EC 3.1.2.6
   (R)-S-lactoylglutathione + H2O -> (R)-lactate + glutathione + H+  (mitochondrion)
   Genes: YALI0D06974g
   Note: Reaction included due to orthology and bidirectional BLAST with S. cerevisiae gene, added by getModelFromHomology

28. (R)-lactate:ferricytochrome-c 2-oxidoreductase, EC 1.1.2.4, 1.1.99.-
   (R)-lactate + 2 ferricytochrome c -> 2 ferrocytochrome c + pyruvate  (mitochondrion)
   Genes: (YALI0C06446g and YALI0D09273g) or (YALI0E03212g and YALI0D09273g)
   Note: Reaction included due to orthology and bidirectional BLAST with S. cerevisiae gene, added by getModelFromHomology, manual curated grRules

29. L-lactaldehyde:NADP+ 1-oxidoreductase, EC 1.1.1.-, 1.1.1.21, 1.1.1.265, 1.1.1.283
   H+ + methylglyoxal + NADPH -> (S)-lactaldehyde + NADP(+)  (cytoplasm)
   Genes: YALI0B08052g or YALI0C20251g or YALI0D07062g or YALI0D07634g or YALI0D08778g or YALI0D11616g or YALI0D12386g or YALI0F09097g or YALI0F24937g
   Evidence: PMID 12722185

30. aldehyde dehydrogenase (acetaldehyde, NADP), EC 1.2.1.4
   acetaldehyde + H2O + NADP(+) -> acetate + 2 H+ + NADPH  (cytoplasm)
   Genes: YALI0C03025g or YALI0D07942g or YALI0E00264g or YALI0F04444g
   Evidence: PMID 15256563
   Note: Reaction included due to orthology with S. cerevisiae gene, added by getModelFromHomology

31. acetyl-CoA synthetase, EC 6.2.1.1
   acetate + ATP + CoA -> acetyl-CoA + AMP + diphosphate  (cytoplasm)
   Genes: YALI0F05962g
   Evidence: PMID 8910545
   Note: Reaction included due to bidirectional BLAST with S. cerevisiae gene, added by getModelFromHomology

32. 2-isopropylmalate synthase, EC 2.3.3.13
   3-methyl-2-oxobutanoate + acetyl-CoA + H2O -> 2-isopropylmalate + CoA + H+  (cytoplasm)
   Genes: YALI0B07447g
   Evidence: PMID 6090272
   Note: Reaction included due to bidirectional BLAST with S. cerevisiae gene, added by getModelFromHomology

33. acetyl-CoA C-acetyltransferase, EC 2.3.1.9
   2 acetyl-CoA -> acetoacetyl-CoA + CoA  (cytoplasm)
   Genes: YALI0B08536g or YALI0E11099g

34. acetyl-CoA carboxylase, reaction, EC 6.3.4.14
   acetyl-CoA + ATP + bicarbonate -> ADP + H+ + malonyl-CoA + phosphate  (cytoplasm)
   Genes: YALI0E30591g and YALI0C11407g
   Note: Reaction included due to orthology and bidirectional BLAST with S. cerevisiae gene, added by getModelFromHomology

35. malate synthase, EC 2.3.3.9
   acetyl-CoA + glyoxylate + H2O -> (S)-malate + CoA + H+  (cytoplasm)
   Genes: YALI0D19140g or YALI0E15708g

36. aldehyde dehydrogenase (indole-3-acetaldehyde, NADP), EC 1.2.1.4
   H2O + indol-3-ylacetaldehyde + NADP(+) -> 2 H+ + indole-3-acetate + NADPH  (cytoplasm)
   Genes: YALI0C03025g or YALI0D07942g or YALI0E00264g or YALI0F04444g
   Note: Reaction included due to orthology with S. cerevisiae gene, added by getModelFromHomology

37. malate synthase, EC 2.3.3.9
   acetyl-CoA + glyoxylate + H2O -> (S)-malate + CoA + H+  (peroxisome)
   Genes: YALI0D19140g or YALI0E15708g
   Evidence: PMID 11846793

38. malate dehydrogenase, peroxisomal, EC 1.1.1.37
   (S)-malate + NAD <-> H+ + NADH + oxaloacetate  (peroxisome)
   Genes: YALI0D16753g or YALI0E14190g
   Evidence: PMID 9175438
   Note: Reaction included due to bidirectional BLAST with S. cerevisiae gene, added by getModelFromHomology

39. tetrahydrofolate aminomethyltransferase, EC 1.4.4.2, 1.8.1.4, 2.1.2.10
   5,10-methenyl-THF + H2O -> 5-formyltetrahydrofolic acid + H+  (mitochondrion)
   Genes: YALI0E00242g and YALI0F02849g and YALI0D20768g and YALI0A09856g
   Note: Reaction included due to orthology and bidirectional BLAST with S. cerevisiae gene, added by getModelFromHomology, manual curated grRules

40. (R)-lactate:ferricytochrome-c 2-oxidoreductase, EC 1.1.2.4, 1.1.99.-
   (R)-lactate [cytoplasm] + 2 ferricytochrome c [mitochondrion] -> 2 ferrocytochrome c [mitochondrion] + pyruvate [cytoplasm]
   Genes: (YALI0C06446g and YALI0D09273g) or (YALI0E03212g and YALI0D09273g)
   Note: Reaction included due to orthology and bidirectional BLAST with S. cerevisiae gene, added by getModelFromHomology, manual curated grRules

41. glycine-cleavage complex (lipoamide), EC 1.4.4.2, 1.8.1.4, 2.1.2.10
   H+ + L-glycine + lipoamide -> CO2 + S(8)-aminomethyldihydrolipoamide  (mitochondrion)
   Genes: YALI0E00242g and YALI0F02849g and YALI0D20768g and YALI0A09856g
   Note: Reaction included due to orthology and bidirectional BLAST with S. cerevisiae gene, added by getModelFromHomology, manual curated grRules

42. glycine-cleavage system (lipoamide), EC 1.4.4.2, 1.8.1.4, 2.1.2.10
   S(8)-aminomethyldihydrolipoamide + THF -> 5,10-methylenetetrahydrofolate + ammonium + dihydrolipoamide  (mitochondrion)
   Genes: YALI0E00242g and YALI0F02849g and YALI0D20768g and YALI0A09856g
   Note: Reaction included due to orthology and bidirectional BLAST with S. cerevisiae gene, added by getModelFromHomology, manual curated grRules

43. glycine-cleavage complex (lipoamide), EC 1.2.4.2, 1.4.4.2, 1.8.1.4, 2.1.2.10, 2.3.1.61
   dihydrolipoamide + NAD -> H+ + lipoamide + NADH  (mitochondrion)
   Genes: YALI0E00242g and YALI0F02849g and YALI0D20768g and YALI0A09856g
   Note: Reaction included due to orthology and bidirectional BLAST with S. cerevisiae gene, added by getModelFromHomology, manual curated grRules

44. oxoglutarate dehydrogenase (lipoamide), EC 1.2.4.2, 1.8.1.4, 2.3.1.61
   2-oxoglutarate + H+ + lipoamide -> CO2 + S(8)-succinyldihydrolipoamide  (mitochondrion)
   Genes: YALI0E16929g and YALI0D20768g and YALI0E33517g
   Evidence: PMID 10224250
   Note: Reaction included due to bidirectional BLAST with S. cerevisiae gene, added by getModelFromHomology

45. oxoglutarate dehydrogenase (dihydrolipoamide S-succinyltransferase), EC 1.2.4.2, 1.8.1.4, 2.3.1.61
   CoA + S(8)-succinyldihydrolipoamide -> dihydrolipoamide + succinyl-CoA  (mitochondrion)
   Genes: YALI0E16929g and YALI0D20768g and YALI0E33517g
   Evidence: PMID 2178788
   Note: Reaction included due to bidirectional BLAST with S. cerevisiae gene, added by getModelFromHomology

46. glycine-cleavage complex (lipoylprotein), EC 1.4.4.2, 1.8.1.4, 2.1.2.10
   H+ + L-glycine + lipoylprotein -> CO2 + S(8)-aminomethyldihydrolipoylprotein  (mitochondrion)
   Genes: YALI0E00242g and YALI0F02849g and YALI0D20768g and YALI0A09856g
   Note: Reaction included due to orthology and bidirectional BLAST with S. cerevisiae gene, added by getModelFromHomology, manual curated grRules

47. glycine-cleavage complex (lipoylprotein), EC 1.4.4.2, 1.8.1.4, 2.1.2.10
   S(8)-aminomethyldihydrolipoylprotein + THF -> 5,10-methylenetetrahydrofolate + ammonium + dihydrolipoylprotein  (mitochondrion)
   Genes: YALI0E00242g and YALI0F02849g and YALI0D20768g and YALI0A09856g
   Note: Reaction included due to orthology and bidirectional BLAST with S. cerevisiae gene, added by getModelFromHomology, manual curated grRules

48. glycine-cleavage complex (lipoylprotein), EC 1.4.4.2, 1.8.1.4, 2.1.2.10
   dihydrolipoylprotein + NAD -> H+ + lipoylprotein + NADH  (mitochondrion)
   Genes: YALI0E00242g and YALI0F02849g and YALI0D20768g and YALI0A09856g
   Note: Reaction included due to orthology and bidirectional BLAST with S. cerevisiae gene, added by getModelFromHomology, manual curated grRules

49. hydroxyacylglutathione hydrolase, EC 3.1.2.6
   (R)-S-lactoylglutathione + H2O -> (R)-lactate + glutathione + H+  (cytoplasm)
   Genes: YALI0D06974g
   Note: Reaction included due to orthology and bidirectional BLAST with S. cerevisiae gene, added by getModelFromHomology

50. lactoylglutathione lyase, EC 4.4.1.5
   glutathione + methylglyoxal -> (R)-S-lactoylglutathione  (cytoplasm)
   Genes: YALI0E24057g
   Note: Reaction included due to orthology and bidirectional BLAST with S. cerevisiae gene, added by getModelFromHomology

Genes: YALI0C06446g, YALI0D09273g, YALI0E03212g, YALI0E21307g, YALI0B07447g, YALI0B08536g, YALI0E11099g, YALI0C11407g, YALI0E30591g, YALI0E30965g, YALI0F05962g, YALI0C03025g, YALI0D07942g, YALI0E00264g, YALI0F04444g, YALI0C06776g, YALI0E00242g, YALI0F02849g, YALI0D20768g, YALI0A09856g, YALI0F31075g, YALI0D06974g, YALI0B08052g, YALI0C20251g, YALI0D07062g, YALI0D07634g, YALI0D08778g, YALI0D11616g, YALI0D12386g, YALI0F09097g, YALI0F24937g, YALI0E24057g, YALI0D16753g, YALI0E14190g, YALI0D19140g, YALI0E15708g, YALI0E18634g, YALI0E16929g, YALI0E33517g, YALI0C16995g, YALI0C24101g, YALI0E07271g, YALI0E27005g, YALI0F20702g, YALI0B09845g, YALI0D23683g, YALI0F09185g